bg11-EX_photon_e:5.41-13_a_sunrise_30Context_Model (extrevaro/e-merlin): Inorganic Ion Transport and Metabolism
Organism: an organism or community that the file does not name
12 reactions and 46 genes.
The model file names no subsystems; reactions are grouped by the subsystem or pathway that their identifiers have in BiGG, VMH, KEGG or MetaCyc, so a group may be only a fragment of its pathway.

reaction | equation | compartment | EC | gene rule | PMID
O2tpp: O2 transport via diffusion (periplasm) | O2 [periplasm] <=> O2 [cytosol] | several | - | - | -
Kt2pp: Potassium transport in via proton symport (periplasm) | H+ [periplasm] + Potassium [periplasm] => H+ [cytosol] + Potassium [cytosol] | several | - | SGL_RS09315 and SGL_RS13035 and SGL_RS16795 | -
SULabcpp: Sulfate transport via ABC system (periplasm) | H2O [cytosol] + ATP C10H12N5O13P3 [cytosol] + Sulfate [periplasm] => ADP C10H12N5O10P2 [cytosol] + H+ [cytosol] + Phosphate [cytosol] + Sulfate [cytosol] | several | 3.6.3.25 | SGL_RS17140 and SGL_RS17150 and SGL_RS17155 and SGL_RS17160 | -
CA2t3pp: Calcium (Ca+2) transport out via proton antiport (periplasm) | H+ [periplasm] + Calcium [cytosol] => H+ [cytosol] + Calcium [periplasm] | several | - | SGL_RS10015 | -
MOBDabcpp: Molybdate transport via ABC system (periplasm) | H2O [cytosol] + ATP C10H12N5O13P3 [cytosol] + Molybdate [periplasm] => ADP C10H12N5O10P2 [cytosol] + H+ [cytosol] + Phosphate [cytosol] + Molybdate [cytosol] | several | 3.6.3.29 | SGL_RS16430 and SGL_RS16435 | -
FE2abcpp: Iron (II) transport via ABC system (periplasm) | H2O [cytosol] + ATP C10H12N5O13P3 [cytosol] + Fe2+ [periplasm] => ADP C10H12N5O10P2 [cytosol] + H+ [cytosol] + Phosphate [cytosol] + Fe2+ [cytosol] | several | - | SGL_RS05125 | -
FE3abcpp: Iron (III) transport via ABC system (periplasm to cytoplasm) | H2O [cytosol] + ATP C10H12N5O13P3 [cytosol] + Iron (Fe3+) [periplasm] => ADP C10H12N5O10P2 [cytosol] + H+ [cytosol] + Phosphate [cytosol] + Iron (Fe3+) [cytosol] | several | 3.6.3.30 | (SGL_RS03245 and SGL_RS10355 and SGL_RS12585 and SGL_RS15495) or (SGL_RS09035 and SGL_RS09040 and SGL_RS09045 and SGL_RS10355) | -
NAt3pp: Sodium transport out via proton antiport (cytoplasm to periplasm) | H+ [periplasm] + Sodium [cytosol] <=> H+ [cytosol] + Sodium [periplasm] | several | - | SGL_RS04015 or SGL_RS08850 or SGL_RS11825 or SGL_RS14155 or SGL_RS14400 or SGL_RS14920 | -
MG2uabcpp: Magnesium (Mg+2) ABC transporter (ubtake, periplasm) | H2O [cytosol] + ATP C10H12N5O13P3 [cytosol] + Magnesium [periplasm] => ADP C10H12N5O10P2 [cytosol] + H+ [cytosol] + Phosphate [cytosol] + Magnesium [cytosol] | several | 3.6.3.2 | SGL_RS06105 and SGL_RS13435 | -
ZNabcpp: Zinc (Zn+2) transport via ABC system (periplasm) | H2O [cytosol] + ATP C10H12N5O13P3 [cytosol] + Zinc [periplasm] => ADP C10H12N5O10P2 [cytosol] + H+ [cytosol] + Phosphate [cytosol] + Zinc [cytosol] | several | 3.6.3.5 | SGL_RS04620 and SGL_RS04625 and SGL_RS04630 | -
Cobalt2abcppI: Cobalt II transport via ABC system periplasm I | H2O [cytosol] + ATP C10H12N5O13P3 [cytosol] + Co2+ [periplasm] => ADP C10H12N5O10P2 [cytosol] + H+ [cytosol] + Phosphate [cytosol] + Co2+ [cytosol] | several | - | SGL_RS08060 and SGL_RS10365 and SGL_RS13290 and SGL_RS14425 and SGL_RS14430 and SGL_RS14435 | -
PIuabcpp: Phosphate transport via ABC system (uptake, periplasm) | H2O [cytosol] + ATP C10H12N5O13P3 [cytosol] + Phosphate [periplasm] => ADP C10H12N5O10P2 [cytosol] + H+ [cytosol] + 2 Phosphate [cytosol] | several | 3.6.3.27 | (SGL_RS08390 and SGL_RS08395 and SGL_RS08400 and SGL_RS08405) or (SGL_RS14180 and SGL_RS14185 and SGL_RS14190 and SGL_RS14195 and SGL_RS14200 and SGL_RS14205 and SGL_RS15060) | -